Organism: Homo sapiens
Category: Metabolite Pathway / Metabolic

## Summary
A triglyceride (TG, triacylglycerol, TAG, or triacylglyceride) is an ester derived from glycerol and three fatty acids. Triglycerides are the main constituents of body fat in humans and other animals, as well as vegetable fat. They are also present in the blood to enable the bidirectional transference of adipose fat and blood glucose from the liver, and are a major component of human skin oils. (Wikipedia) De novo biosynthesis of triglycerides is also known as the phosphatidic acid pathway, and it is mainly associated with the liver and adipose tissue. All membrane-localized enzymes are coloured dark green in the image. First, dihydroxyacetone phosphate (or glycerone phosphate) from glycolysis is used by the cytosolic enzyme glycerol-3-phosphate dehydrogenase [NAD(+)] to synthesize sn-glycerol 3-phosphate. Second, the mitochondrial outer membrane enzyme glycerol-3-phosphate acyltransferase esterifies an acyl-group to the sn-1 position of sn-glycerol 3-phosphate to form 1-acyl-sn-glycerol 3-phosphate (lysophosphatidic acid or LPA). The next three steps are localized to the endoplasmic reticulum membrane. The enzyme 1-acyl-sn-glycerol-3-phosphate acyltransferase converts LPA into phosphatidic acid (1,2-diacyl-sn-glycerol 3-phosphate) by esterifying an acyl-group to the sn-2 position of the glycerol backbone. Next, magnesium-dependent phosphatidate phosphatase catalyzes the conversion of phosphatidic acid into diacylglycerol. Last, the enzyme diacylglycerol O-acyltransferase synthesizes triacylglycerol from diacylglycerol and a fatty acyl-CoA.

## Proteins
Glycerol-3-phosphate acyltransferase 1, mitochondrial (GPAM, Q9HCL2); Glycerol-3-phosphate dehydrogenase [NAD(+)], cytoplasmic (GPD1, P21695); 1-acyl-sn-glycerol-3-phosphate acyltransferase alpha (AGPAT1, Q99943); Diacylglycerol O-acyltransferase 1 (DGAT1, O75907); Phosphatidate phosphatase LPIN1 (LPIN1, Q14693)

## Metabolites
Arachidonyl-CoA; Coenzyme A; DG(16:0/22:1(13Z)/0:0); Dihydroxyacetone phosphate; Erucoyl-CoA; Glycerol 3-phosphate; Hydrogen Ion; LPA(16:0/0:0); NAD; NADH; PA(16:0/22:1(13Z)); Palmityl-CoA; Phosphate; TG(16:0/22:1(13Z)/20:4(5Z,8Z,11Z,14Z)); Water

## Steps
1. NADH + Dihydroxyacetone phosphate + Hydrogen Ion => NAD + Glycerol 3-phosphate; catalyst: Glycerol-3-phosphate dehydrogenase [NAD(+)], cytoplasmic (GPD1)
2. Palmityl-CoA + Glycerol 3-phosphate => Coenzyme A + LPA(16:0/0:0); catalyst: Glycerol-3-phosphate acyltransferase 1, mitochondrial (GPAM)
3. LPA(16:0/0:0) + Erucoyl-CoA => Coenzyme A + PA(16:0/22:1(13Z)); catalyst: 1-acyl-sn-glycerol-3-phosphate acyltransferase alpha (AGPAT1)
4. Water + PA(16:0/22:1(13Z)) => DG(16:0/22:1(13Z)/0:0) + Phosphate; catalyst: Phosphatidate phosphatase LPIN1 (LPIN1)
5. DG(16:0/22:1(13Z)/0:0) + Arachidonyl-CoA => Coenzyme A + TG(16:0/22:1(13Z)/20:4(5Z,8Z,11Z,14Z)); catalyst: Diacylglycerol O-acyltransferase 1 (DGAT1)

## Linked pathways
Glycolysis via Dihydroxyacetone phosphate

## References
PMID 18238778, PMID 21873652, PMID 16214399, PMID 8944226, PMID 24549054, PMID 7772607, PMID 14702039, PMID 17974005

Pathway: De Novo Triacylglycerol Biosynthesis TG(16:0/22:1(13Z)/20:4(5Z,8Z,11Z,14Z)) (SMP0017915, PW018790)